AGORA2 Escherichia coli 83972: Glyoxylate and dicarboxylate metabolism
Organism: Escherichia coli 83972
20 reactions and 40 genes.

1. 2-Hydroxy-3-oxoadipate glyoxylate-lyase (carboxylating) (2H3OGL)
   2-Hydroxy-3-oxoadipate + CO2 <-> 2-Oxoglutarate + glyoxylate + H+  (cytosol)
   Genes: HMPREF0358_RS04405

2. glyoxalate carboligase (GLXCL), EC 4.1.1.47
   2 glyoxylate + H+ -> 2-Hydroxy-3-oxopropanoate + CO2  (cytosol)
   Genes: HMPREF0358_RS12210 or WP_001304821.1

3. hydroxypyruvate isomerase (HPYRI), EC 5.3.1.22
   3-hydroxypyruvate <-> 2-Hydroxy-3-oxopropanoate  (cytosol)
   Genes: HMPREF0358_RS12215 or HMPREF0358_RS02450 or WP_000943567.1

4. tartronate semialdehyde reductase irreversible (TRSAR)
   2-Hydroxy-3-oxopropanoate + H+ + NADH -> D-glycerate + NAD+  (cytosol)
   Genes: (WP_000765831.1 or HMPREF0358_RS12220 or HMPREF0358_RS06390 or WP_001303675.1) or (WP_001303675.1 or HMPREF0358_RS06390 or HMPREF0358_RS12220 or WP_000765831.1)

5. Glycerate Kinase (GLYCK2), EC 2.7.1.165, 2.7.1.31
   ATP + D-glycerate -> D-Glycerate 2-phosphate + ADP + H+  (cytosol)
   Genes: HMPREF0358_RS03725 or WP_001443142.1 or HMPREF0358_RS21560

6. tartronate semialdehyde reductase, NADP (TRSARry), EC 1.1.1.60
   2-Hydroxy-3-oxopropanoate + H+ + NADPH <-> D-glycerate + NADP+  (cytosol)
   Genes: (WP_001303675.1 or HMPREF0358_RS06390 or HMPREF0358_RS12220 or WP_000765831.1) or (HMPREF0358_RS12220 or WP_000765831.1 or HMPREF0358_RS06390 or WP_001303675.1)

7. Glyoxylate Oxidase (GLXO1)
   glyoxylate + H2O + NAD+ -> 2 H+ + NADH + oxalate(2-)  (cytosol)
   Genes: WP_000183973.1 or WP_001075707.1 or WP_000153502.1 or WP_000115965.1

8. Glyoxylate synthase, reversible (GLXS), EC 2.3.3.9
   CoA + H+ + L-malate <-> Acetyl-CoA + glyoxylate + H2O  (cytosol)
   Genes: 525281.3.1894_44.peg or 525281.3.3484_45.peg

9. Formate Dehydrogenase (FDH), EC 1.2.1.2
   Formate + NAD+ -> CO2 + NADH  (cytosol)
   Genes: HMPREF0358_RS20715 or (HMPREF0358_RS20700 or HMPREF0358_RS20705) or HMPREF0358_RS20710 or HMPREF0358_RS20820 or (HMPREF0358_RS07575 or HMPREF0358_RS07580) or HMPREF0358_RS07565 or HMPREF0358_RS07570 or HMPREF0358_RS07585

10. Glycolaldehyde dehydrogenase (GCALDDr), EC 1.2.1.21
   glycolaldehyde + H2O + NAD+ <-> glycolate + 2 H+ + NADH  (cytosol)
   Genes: HMPREF0358_RS20445

11. Glycolate oxidase (GLYCTO1), EC 1.1.3.15
   glycolate + O2 -> glyoxylate + Hydrogen peroxide  (cytosol)
   Genes: unknown gene and HMPREF0358_RS07170

12. Glycolate oxidase (GLYCTO2), EC 1.1.3.15
   glycolate + Ubiquinone-8 -> glyoxylate + Ubiquinol-8  (cytosol)
   Genes: HMPREF0358_RS07180 and HMPREF0358_RS07170 and HMPREF0358_RS07175

13. Glycolate oxidase (GLYCTO3), EC 1.1.3.15
   glycolate + Menaquinone 8 -> glyoxylate + Menaquinol 8  (cytosol)
   Genes: HMPREF0358_RS07175 and HMPREF0358_RS07170 and HMPREF0358_RS07180

14. Glycolate oxidase (GLYCTO4), EC 1.1.3.15
   2-Demethylmenaquinone 8 + glycolate -> 2-Demethylmenaquinol 8 + glyoxylate  (cytosol)
   Genes: HMPREF0358_RS07175 and HMPREF0358_RS07170 and HMPREF0358_RS07180

15. lacaldehyde reductase (S-propane-1,2-diol forming) (LCARS), EC 1.1.1.77
   H+ + (S)-lactaldehyde + NADH <-> (S)-propane-1,2-diol + NAD+  (cytosol)
   Genes: (WP_001350150.1 or HMPREF0358_RS02175) or (WP_001350150.1 or HMPREF0358_RS02175)

16. Phosphoglycolate Phosphatase (PGLYCP), EC 3.1.3.18
   2-phosphonatoglycolate(3-) + H2O -> glycolate + phosphate  (cytosol)
   Genes: WP_001031712.1 or HMPREF0358_RS10325

17. (R,R)-tartrate carboxy-lyase (D-glycerate-forming), irreversible (TARCGLYLi)
   H+ + L-tartrate -> CO2 + D-glycerate  (cytosol)
   Genes: HMPREF0358_RS0123705 and HMPREF0358_RS0123705

18. L(+)-tartrate dehydratase (TARTD), EC 4.2.1.32
   L-tartrate -> H2O + Oxaloacetate  (cytosol)
   Genes: HMPREF0358_RS06660 or HMPREF0358_RS06665

19. tartrate dehydrogenase (TARTRDH), EC 1.1.1.93
   NAD+ + L-tartrate <-> H+ + NADH + Oxaloglycolate  (cytosol)
   Genes: (HMPREF0358_RS0123705 and HMPREF0358_RS0123705) or HMPREF0358_RS0123705

20. meso-Tartaric acid:NAD+ oxidoreductase (TARTRDH2), EC 1.1.1.93
   NAD+ + meso-Tartrate <-> H+ + NADH + Oxaloglycolate  (cytosol)
   Genes: (HMPREF0358_RS0123705 and HMPREF0358_RS0123705) or HMPREF0358_RS0123705

Genes: HMPREF0358_RS04405, HMPREF0358_RS20715, HMPREF0358_RS20700, HMPREF0358_RS20705, HMPREF0358_RS20710, HMPREF0358_RS20820, HMPREF0358_RS07575, HMPREF0358_RS07580, HMPREF0358_RS07565, HMPREF0358_RS07570, HMPREF0358_RS07585, HMPREF0358_RS20445, HMPREF0358_RS12210, WP_001304821.1, WP_000183973.1, WP_001075707.1, WP_000153502.1, WP_000115965.1, 525281.3.1894_44.peg, 525281.3.3484_45.peg, HMPREF0358_RS03725, WP_001443142.1, HMPREF0358_RS21560, HMPREF0358_RS07170, HMPREF0358_RS07180, HMPREF0358_RS07175, HMPREF0358_RS12215, HMPREF0358_RS02450, WP_000943567.1, WP_001350150.1, HMPREF0358_RS02175, WP_001031712.1, HMPREF0358_RS10325, HMPREF0358_RS0123705, HMPREF0358_RS06660, HMPREF0358_RS06665, WP_000765831.1, HMPREF0358_RS12220, HMPREF0358_RS06390, WP_001303675.1